peptidoglycan biosynthesis II (staphylococci) in Coprococcus eutactus ATCC 27759
Subsystem of Generated by homology with MetaCyc database (JunGeng/Microbiota-D3), a genome-scale metabolic model of Coprococcus eutactus ATCC 27759. It holds 3 reactions and 3 genes.

reaction | equation | compartment | EC | gene rule | PMID
UDP-N-acetylmuramoyl-L-alanyl-D-glutamyl-meso-2,6-diaminopimelyl-D-alanyl-D-alanine:di-trans,poly-cis-undecaprenyl phosphate phospho-N-acetylmuramoyl-pentapeptide-transferase | UDP-N-acetyl-alpha-D-muramoyl-L-alanyl-gamma-D-glutamyl-L-lysyl-D-alanyl-D-alanine + di-trans,octa-cis-undecaprenyl phosphate <-> undecaprenyl-diphospho-N-acetylmuramoyl-L-alanyl-gamma-D-glutamyl-L-lysyl- D-alanyl-D-alanine + UMP | system | 2.7.8.13 | mraY [WP_022058876.1] | -
UDP-N-acetylglucosamine--N-acetylmuramyl-(pentapeptide) pyrophosphoryl-undecaprenol N-acetylglucosamine transferase | undecaprenyl-diphospho-N-acetylmuramoyl-L-alanyl-gamma-D-glutamyl-L-lysyl- D-alanyl-D-alanine + UDP-N-acetyl-alpha-D-glucosamine -> ditrans,octacis-undecaprenyldiphospho-N-acetyl-(N-acetyl-beta-D-glucosaminyl)muramoyl-L-alanyl-gamma-D-glutamyl-L-lysyl-D-alanyl-D-alanine + H+ + UDP | system | 2.4.1.227 | NQ536_RS00465 [WP_004852303.1] | -
peptidoglycan glycosyltransferase | 2 ditrans,octacis-undecaprenyldiphospho-N-acetyl-(N-acetylglucosaminyl)muramoyl-L-alanyl-gamma-D-isoglutaminyl-L-lysyl-(glycyl)5-D-alanyl-D-alanine -> a peptidoglycan dimer (S. aureus) + H+ + di-trans,octa-cis-undecaprenyl diphosphate | system | 2.4.1.129 | NQ536_RS04695 [WP_004848811.1] | -